One subsystem of SRR9205753.asm1 (Gibbons-Lab/2021_microbiome_course_data), a genome-scale metabolic model of an organism or community that the file does not name: 3 reactions and 4 genes.
The model file names no subsystems; reactions are grouped by the subsystem or pathway that their identifiers have in BiGG, VMH, KEGG or MetaCyc, so a group may be only a fragment of its pathway.

reaction | equation | compartment | EC | gene rule | PMID
FNRR3 | Oxidized ferredoxin + Hydrogen → Reduced ferredoxin + 2 H+ | cytosol | - | k141_31_157 or k141_83_23 | -
NADH dehydrogenase (ubiquinone-8 & 3.5 protons) | 4.5 H+ [cytosol] + NADH [cytosol] + Ubiquinone-8 [cytosol] → 3.5 H+ [extracellular space] + NAD+ [cytosol] + Ubiquinol-8 [cytosol] | several | 1.6.5.3 | k141_31_156 and k141_31_157 and k141_31_158 | -
Succinyl-coA reductase (NADPH) | H+ + NADPH + Succinyl-CoA ⇌ CoA + NADP+ + Succinic semialdehyde | cytosol | 1.2.1.76 | - | -

Genes: k141_31_157, k141_83_23, k141_31_156, k141_31_158

Subsystem: Oxidoreduction of electron transfer metabolites